One subsystem of 33038.0 (lanl/friendlyNets), a genome-scale metabolic model of Mediterraneibacter gnavus: 3 reactions and 2 genes.
The model file names no subsystems; reactions are grouped by the subsystem or pathway that their identifiers have in BiGG, VMH, KEGG or MetaCyc, so a group may be only a fragment of its pathway.

- 3-phosphoadenylylsulfate + trdrd → Adenosine 3-5-bisphosphate + H+ + Sulfite + trdox in the cytosol. adenosine 3',5'-bisphosphate,sulfite:oxidized-thioredoxin oxidoreductase (3'-phosphoadenosine-5'-phosphosulfate -forming) (EC 1.8.4.8), encoded by QRT30608.1 or QRT29642.1.
- 3 NADPH + 3 H+ + Sulfite → 3 H2O + 3 NADP + H2S in the cytosol. hydrogen-sulfide:NADP+ oxidoreductase (EC 1.8.1.2, 1.8.2.2), no gene assigned.
- 5 H2O + 8 Cytochrome c3+ + H2S2O3 → 2 Sulfate + 11 H+ + 8 Cytochrome c2+ in the cytosol. rxn40040_c0, no gene assigned.

Genes: QRT30608.1, QRT29642.1

Subsystem: Sulfur metabolism